One subsystem of Model Exported from COBRA Toolbox (hongzhonglu/yeast_GEM_multi_omics_analysis), a genome-scale metabolic model of Saccharomyces cerevisiae S288C: 4 reactions and 3 genes.

1. aldehyde dehydrogenase (3-aminopropanal, NAD)
   3-aminopropanal + H2O + NAD -> beta-alanine + 2 H+ + NADH  (cytoplasm)
   Genes: HFD1 or ALD3 or ALD2

2. beta-alanine:2-oxoglutarate aminotransferase
   2-oxoglutarate + beta-alanine <-> L-glutamate + 3-oxopropanoate  (cytoplasm)
   Note: metabolites observed in metabolomics data (PR #156)

3. 3-Oxopropanoate:NAD+ oxidoreductase (decarboxylating, CoA-acetylating)
   CoA + NAD + 3-oxopropanoate -> acetyl-CoA + CO2 + NADH  (cytoplasm)
   Note: metabolites observed in metabolomics data (PR #156)

4. 3-Oxopropanoate:NADP+ oxidoreductase (decarboxylating, CoA-acetylating)
   CoA + NADP(+) + 3-oxopropanoate -> acetyl-CoA + CO2 + NADPH  (cytoplasm)
   Note: metabolites observed in metabolomics data (PR #156)

Subsystem: Beta-alanine metabolism